GCF_001421905 (apachecolab/GEM-Generation-Pipeline): Amino acids and related molecules
Organism: an organism or community that the file does not name
6 reactions and 2 genes.
The model file names no subsystems; reactions are grouped by the subsystem or pathway that their identifiers have in BiGG, VMH, KEGG or MetaCyc, so a group may be only a fragment of its pathway.

- Reduced glutathione + H2O ⇌ Cys Gly + L-Glutamate in the extracellular space. Gamma glutamyltransferase (EC 3.4.19.13), encoded by WP_082488489.1.
- L-Glutamate + 3-(Imidazol-4-yl)-2-oxopropyl phosphate ⇌ 2-Oxoglutarate + L-Histidinol phosphate in the cytosol. Histidinol phosphate transaminase (EC 2.6.1.9), encoded by WP_056138943.1.
- L methionine R oxide + Reduced thioredoxin → H2O + L-Methionine + Oxidized thioredoxin in the cytosol. L methionine R oxide reductase  trdrd, no gene assigned.
- L Methionine S oxide + Reduced thioredoxin → H2O + L-Methionine + Oxidized thioredoxin in the cytosol. L methionine S oxide reductase  trdrd (EC 1.8.4.13, 1.8.4.14), no gene assigned.
- H2O + S-Ribosyl-L-homocysteine → L-Homocysteine + D-Ribose in the cytosol. 5 deoxyribos 5 ylhomocysteinase (EC 4.4.1.21), no gene assigned.
- L-Cysteate + H+ → CO2 + Taurine in the cytosol. Sulfinoalanine decarboxylase (EC 4.1.1.15, 4.1.1.29), no gene assigned.

Genes: WP_082488489.1, WP_056138943.1